One subsystem of Model Exported from COBRA Toolbox (medeirosfilho1/Integration-paeruginosa), a genome-scale metabolic model of Pseudomonas aeruginosa PAO1: 4 reactions.
The model file names no subsystems; reactions are grouped by the subsystem or pathway that their identifiers have in BiGG, VMH, KEGG or MetaCyc, so a group may be only a fragment of its pathway.

Boundary reactions, cytoplasm, closed by default: Potassium; Menaquinone 8; Thiamine diphosphate.
Boundary reactions, cytoplasm, leaves the system: Trehalose.

Subsystem: Intracellular demand